VALINE, LEUCINE, AND ISOLEUCINE METABOLISM in an organism or community that the file does not name
Subsystem of AUG15_reduced_model_CF_ZeLa_P8_Bio145 (LewisLabUCSD/iCHO3K), a genome-scale metabolic model of an organism or community that the file does not name. It holds 31 reactions and 39 genes.

reaction | equation | compartment | EC | gene rule | PMID
DHRT_ibcoa: Dihydrolipoyllysine-residue (2-methylpropanoyl)transferase, Isovaleryl-CoA forming | CoA + s-(2-methylpropanoyl)-dihydrolipoamide => dihydrolipoamide c8h17nos2 + isobutyryl-coa | mitochondrion | 2.3.1.168 | LOC100759869 | -
ACOAD9m: acyl-CoA dehydrogenase (isobutyryl-CoA), mitochondrial | FAD + isobutyryl-coa => FADH2 + 2-methylprop-2-enoyl-coa | mitochondrion | 1.3.8, 1.3.99.3 | Acadsb | -
ECOAH12m: 3-hydroxyacyl-CoA dehydratase (3-hydroxyisobutyryl-CoA) (mitochondria) | h2o + 2-methylprop-2-enoyl-coa <=> (s)-3-hydroxyisobutyryl-coa | mitochondrion | 4.2.1.17 | Echs1 or (Hadha and Hadhb) or Ehhadh | -
3HBCOAHLm: 3-hydroxyisobutyryl-CoA hydrolase, mitochondrial | h2o + (s)-3-hydroxyisobutyryl-coa => CoA + H+ + 3-hydroxy-2-methylpropanoate | mitochondrion | 3.1.2.4 | Hibch | -
HIBDm: 3-hydroxyisobutyrate dehydrogenase, mitochondrial | NAD+ + 3-hydroxy-2-methylpropanoate <=> H+ + NADH + 2-methyl-3-oxopropanoate | mitochondrion | 1.1.1.31 | Hibadh | -
MMSAD1m: methylmalonate-semialdehyde dehydrogenase | CoA + NAD+ + 2-methyl-3-oxopropanoate => NADH + co2 + propanoyl-coa | mitochondrion | 1.2.1.27 | Aldh6a1 | -
ACACT10m: acetyl-CoA C-acetyltransferase, mitochondrial | CoA + 2-methyl-3-acetoacetyl-coa <=> acetyl-coa + propanoyl-coa | mitochondrion | 2.3.1.16, 2.3.1.9 | Acat1 | -
PPCOACm: Propionyl-CoA carboxylase, mitochondrial | atp c10h12n5o13p3 + bicarbonate + propanoyl-coa => H+ + adp c10h12n5o10p2 + phosphate + (s)-methylmalonyl-coa(5-) | mitochondrion | 6.4.1.3 | Pccb and Pcca | -
MMCDm: Methylmalonyl-CoA decarboxylase, mitochondrial | H+ + (s)-methylmalonyl-coa(5-) => co2 + propanoyl-coa | mitochondrion | 4.1.1.41, 4.1.1.9 | Mlycd | -
MMEm: methylmalonyl-CoA epimerase/racemase | (r)-methylmalonyl-coa(5-) <=> (s)-methylmalonyl-coa(5-) | mitochondrion | 5.1.99.1 | Mcee | -
r0571: (S)-Methylmalonyl-CoA hydrolase | h2o + (s)-methylmalonyl-coa(5-) => CoA + H+ + methylmalonate | mitochondrion | 3.1.2.17 | Acsf3 or Acsf2 | -
r0643: (S)-Methylmalonate semialdehyde:NAD+ oxidoreductase, mitochondrial | h2o + NAD+ + 2-methyl-3-oxopropanoate <=> 2 H+ + NADH + methylmalonate | mitochondrion | 1.2.1.3 | Aldh7a1 or Aldh2 or LOC100757658 or Aldh9a1 or Aldh1b1 | -
MMTSADm: malonate-semialdehyde dehydrogenase (acetylating), mitochondrial | CoA + NAD+ + 2-methyl-3-oxopropanoate => H+ + NADH + (r)-methylmalonyl-coa(5-) | mitochondrion | 1.2.1.18 | Aldh6a1 | -
MMMm: methylmalonyl-CoA mutase | (r)-methylmalonyl-coa(5-) <=> succinyl-coa | mitochondrion | 5.4.99.2 | Mmut | -
OCOAT1m: 3-oxoacid CoA-transferase | succinyl-coa + acetoacetate <=> succinate + acetoacetyl-coa | mitochondrion | 2.8.3.5 | Oxct1 or LOC100771204 or LOC100772647 or LOC113833845 | -
r0669: (S)-3-Hydroxyisobutyryl Coenzyme A Hydro-Lyase Valine, Leucine And Isoleucine Degradation | h2o + 2-methylprop-2-enoyl-coa => 3-hydroxyisobutyryl coenzyme a | mitochondrion | - | Hadha and Ehhadh and Echs1 | -
r0560: 2-Methylpropanoyl Coenzyme A:Oxygen 2, 3-Oxidoreductase Valine, Leucine And Isoleucine Degradation | ubiquinone-10 + isobutyryl-coa => ubiquinol-10 + 2-methylprop-2-enoyl-coa | mitochondrion | - | Acads | -
ILETA: isoleucine transaminase | 2-oxoglutarate + l-isoleucine <=> l-glutamate(1-) + (s)-3-methyl-2-oxopentanoate | cytosol | 2.6.1.42 | Bcat1 | -
LEUTA: leucine transaminase | 2-oxoglutarate + l-leucine <=> l-glutamate(1-) + 4-methyl-2-oxopentanoate | cytosol | 2.6.1.42, 2.6.1.6, 2.6.1.67 | Bcat1 | -
VALTA: valine transaminase | 2-oxoglutarate + l-valine <=> l-glutamate(1-) + 3-methyl-2-oxobutanoate | cytosol | 2.6.1.42, 2.6.1.6 | Bcat1 | -
OIVD1m: 2-oxoisovalerate dehydrogenase (acylating; 4-methyl-2-oxopentaoate), mitochondrial | CoA + NAD+ + 4-methyl-2-oxopentanoate => NADH + co2 + isovaleryl-coa | mitochondrion | 1.2.1, 1.2.1.25 | (LOC100759869 and Bckdhb and Bckdha and Dld) or (Bckdha and Bckdhb and LOC100759869 and LOC100774281) | -
ACOAD8m: acyl-CoA dehydrogenase (isovaleryl-CoA), mitochondrial | FAD + isovaleryl-coa => FADH2 + 3-methylbut-2-enoyl-coa | mitochondrion | 1.3.8.4, 1.3.8.7, 1.3.99.10 | Ivd | -
MCCCrm: methylcrotonoyl-CoA carboxylase, mitochondrial | atp c10h12n5o13p3 + bicarbonate + 3-methylbut-2-enoyl-coa => H+ + adp c10h12n5o10p2 + phosphate + 3-methylglutaconyl-coa | mitochondrion | 6.4.1.4 | Mccc1 and Mccc2 | -
MGCHrm: methylglutaconyl-CoA hydratase (reversible), mitochondrial | h2o + 3-methylglutaconyl-coa <=> hydroxymethylglutaryl coa c27h39n7o20p3s | mitochondrion | 4.2.1.18 | Auh | -
r0655: 3-Methylbutanoyl Coenzyme A: (Acceptor) 2, 3-Oxidoreductase Valine, Leucine And Isoleucine Degradation | ubiquinone-10 + isovaleryl-coa <=> ubiquinol-10 + 3-methylbut-2-enoyl-coa | mitochondrion | - | Acadm or Ivd | -
OIVD2m: 2-oxoisovalerate dehydrogenase (acylating; 3-methyl-2-oxobutanoate), mitochondrial | CoA + NAD+ + 3-methyl-2-oxobutanoate => NADH + co2 + isobutyryl-coa | mitochondrion | 1.2.1.25 | (LOC100759869 and Bckdhb and Bckdha and Dld) or (Bckdha and Bckdhb and LOC100759869 and LOC100774281) | -
OIVD3m: 2-oxoisovalerate dehydrogenase (acylating; 3-methyl-2-oxopentanoate), mitochondrial | CoA + NAD+ + (s)-3-methyl-2-oxopentanoate => NADH + co2 + 2-methylbutanoyl-coa | mitochondrion | 1.2.1, 1.2.1.25 | (LOC100759869 and Bckdhb and Bckdha and Dld) or (Bckdha and Bckdhb and LOC100759869 and LOC100774281) | -
ACOAD10m: acyl-CoA dehydrogenase (2-methylbutanoyl-CoA), mitochondrial | FAD + 2-methylbutanoyl-coa => FADH2 + trans-2-methylbut-2-enoyl-coa | mitochondrion | 1.3.99.3 | Acadsb | -
ECOAH9m: 2-Methylprop-2-enoyl-CoA (2-Methylbut-2-enoyl-CoA), mitochondrial | h2o + trans-2-methylbut-2-enoyl-coa <=> (s)-3-hydroxy-2-methylbutyryl-coa | mitochondrion | 4.2.1.17 | Echs1 or (Hadha and Hadhb) or Ehhadh | -
HACD9m: 3-hydroxyacyl-CoA dehydrogenase (2-Methylacetoacetyl-CoA), mitochondrial | NAD+ + (s)-3-hydroxy-2-methylbutyryl-coa <=> H+ + NADH + 2-methyl-3-acetoacetyl-coa | mitochondrion | 1.1.1.178, 1.1.1.35 | Hsd17b10 or Ehhadh or Hadh | -
r0603: (S)-2-Methylbutanoyl Coenzyme A:Acceptor 2, 3-Oxidoreductase Valine, Leucine And Isoleucine Degradation | ubiquinone-10 + 2-methylbutanoyl-coa <=> ubiquinol-10 + trans-2-methylbut-2-enoyl-coa | mitochondrion | - | (Acadm and Acadsb) or (Acadsb and Acads) | -

Genes: LOC100759869, Hibch, Acat1, Acadsb, Ivd, Echs1, Hadha, Hadhb, Ehhadh, Hsd17b10, Hadh, Hibadh, Bcat1, Mccc1, Mccc2, Auh, Mlycd, Mcee, Mmut, Aldh6a1, Oxct1, LOC100771204, LOC100772647, LOC113833845, Bckdhb, Bckdha, Dld, LOC100774281, Pccb, Pcca, Acads, Acsf3, Acsf2, Acadm, Aldh7a1, Aldh2, LOC100757658, Aldh9a1, Aldh1b1